Pathway: Purine metabolism - Wolbachia endosymbiont of Cimex lectularius
KEGG pathway wcl00230
Organism: Wolbachia endosymbiont of Cimex lectularius (Prokaryotes > Bacteria > Alphaproteobacteria > Wolbachia)
The steps and any description are KEGG's general ones. This genome's genes are matched to them by orthology.
Class: Metabolism > Nucleotide metabolism

Guanine ribonucleotide biosynthesis, IMP => GDP,GTP (module M00050, complete in this genome)
1. IMP => Xanthosine 5'-phosphate. IMP + NAD+ + H2O <=> Xanthosine 5'-phosphate + NADH + H+ (R01130, EC 1.1.1.205). Catalysed by IMP dehydrogenase: guaB (WCLE_00550).
2. Xanthosine 5'-phosphate => GMP. ATP + Xanthosine 5'-phosphate + Ammonia <=> AMP + Diphosphate + GMP (R01230, EC 6.3.5.2). Catalysed by GMP synthase (glutamine-hydrolysing): guaA (WCLE_012030). Alternatively: ATP + Xanthosine 5'-phosphate + L-Glutamine + H2O <=> AMP + Diphosphate + GMP + L-Glutamate (R01231, EC 6.3.5.2). Catalysed by GMP synthase (glutamine-hydrolysing): guaA.
3. GMP <=> GDP. ATP + GMP <=> ADP + GDP (R00332, EC 2.7.4.8). Catalysed by guanylate kinase: gmk (WCLE_010990).
4. GDP <=> GTP. ATP + GDP <=> ADP + GTP (R00330, EC 2.7.4.6). Catalysed by nucleoside-diphosphate kinase: ndk (WCLE_00960).

Deoxyribonucleotide biosynthesis, ADP/GDP/CDP/UDP => dATP/dGTP/dCTP/dUTP (module M00053, complete in this genome)
1. ADP => dADP. dADP + Thioredoxin disulfide + H2O <=> Thioredoxin + ADP (R02017, EC 1.17.4.1). Catalysed by ribonucleoside-diphosphate reductase alpha chain: nrdA (WCLE_006100); ribonucleoside-diphosphate reductase beta chain: nrdB (WCLE_012340).
2. dADP <=> dATP. ATP + dADP <=> ADP + dATP (R01137, EC 2.7.4.6). Catalysed by nucleoside-diphosphate kinase: ndk.
3. New starting compound: GDP => dGDP. dGDP + Thioredoxin disulfide + H2O <=> GDP + Thioredoxin (R02019, EC 1.17.4.1). Catalysed by ribonucleoside-diphosphate reductase alpha chain: nrdA; ribonucleoside-diphosphate reductase beta chain: nrdB.
4. dGDP <=> dGTP. ATP + dGDP <=> ADP + dGTP (R01857, EC 2.7.4.6). Catalysed by nucleoside-diphosphate kinase: ndk.
5. New starting compound: CDP => dCDP. dCDP + Thioredoxin disulfide + H2O <=> Thioredoxin + CDP (R02024, EC 1.17.4.1). Catalysed by ribonucleoside-diphosphate reductase alpha chain: nrdA; ribonucleoside-diphosphate reductase beta chain: nrdB.
6. dCDP => dCTP. ATP + dCDP <=> ADP + dCTP (R02326, EC 2.7.4.6). Catalysed by nucleoside-diphosphate kinase: ndk.
7. New starting compound: UDP => dUDP. dUDP + Thioredoxin disulfide + H2O <=> Thioredoxin + UDP (R02018, EC 1.17.4.1). Catalysed by ribonucleoside-diphosphate reductase alpha chain: nrdA; ribonucleoside-diphosphate reductase beta chain: nrdB.
8. dUDP => dUTP. ATP + dUDP <=> ADP + dUTP (R02331, EC 2.7.4.6). Catalysed by nucleoside-diphosphate kinase: ndk.

De novo purine biosynthesis, PRPP + glutamine => IMP (module M00048, partly present)
1. 5-Phospho-alpha-D-ribose 1-diphosphate + L-Glutamine => 5-Phosphoribosylamine. 5-Phosphoribosylamine + Diphosphate + L-Glutamate <=> L-Glutamine + 5-Phospho-alpha-D-ribose 1-diphosphate + H2O (R01072, EC 2.4.2.14). Catalysed by amidophosphoribosyltransferase: purF (WCLE_011790).
2. 5-Phosphoribosylamine => 5'-Phosphoribosylglycinamide. ATP + 5-Phosphoribosylamine + Glycine <=> ADP + Orthophosphate + 5'-Phosphoribosylglycinamide (R04144, EC 6.3.4.13). Catalysed by phosphoribosylamine---glycine ligase: purD (WCLE_012010).
3. 5'-Phosphoribosylglycinamide => 5'-Phosphoribosyl-N-formylglycinamide. 10-Formyltetrahydrofolate + 5'-Phosphoribosylglycinamide <=> Tetrahydrofolate + 5'-Phosphoribosyl-N-formylglycinamide (R04325, EC 2.1.2.2). Catalysed by phosphoribosylglycinamide formyltransferase 1: purN (WCLE_011850).
4. 5'-Phosphoribosyl-N-formylglycinamide => 2-(Formamido)-N1-(5'-phosphoribosyl)acetamidine. ATP + 5'-Phosphoribosyl-N-formylglycinamide + L-Glutamine + H2O <=> ADP + Orthophosphate + 2-(Formamido)-N1-(5'-phosphoribosyl)acetamidine + L-Glutamate (R04463, EC 6.3.5.3). Catalysed by phosphoribosylformylglycinamidine synthase subunit PurQ / glutaminase: purL (WCLE_006610); phosphoribosylformylglycinamidine synthase subunit PurSL: purL (WCLE_003630).
5. 2-(Formamido)-N1-(5'-phosphoribosyl)acetamidine => Aminoimidazole ribotide. ATP + 2-(Formamido)-N1-(5'-phosphoribosyl)acetamidine <=> ADP + Orthophosphate + Aminoimidazole ribotide (R04208, EC 6.3.3.1). Catalysed by phosphoribosylformylglycinamidine cyclo-ligase: purM (WCLE_006560).
6. Aminoimidazole ribotide => 5-Carboxyamino-1-(5-phospho-D-ribosyl)imidazole. ATP + Aminoimidazole ribotide + HCO3- <=> ADP + Orthophosphate + 5-Carboxyamino-1-(5-phospho-D-ribosyl)imidazole (R07404, EC 6.3.4.18). Catalysed by 5-(carboxyamino)imidazole ribonucleotide synthase: purK (WCLE_008570).
7. 5-Carboxyamino-1-(5-phospho-D-ribosyl)imidazole <=> 1-(5-Phospho-D-ribosyl)-5-amino-4-imidazolecarboxylate (R07405, EC 5.4.99.18). Catalysed by 5-(carboxyamino)imidazole ribonucleotide mutase: purE (WCLE_009350).
8. 1-(5-Phospho-D-ribosyl)-5-amino-4-imidazolecarboxylate <=> 1-(5'-Phosphoribosyl)-5-amino-4-(N-succinocarboxamide)-imidazole. ATP + 1-(5-Phospho-D-ribosyl)-5-amino-4-imidazolecarboxylate + L-Aspartate <=> ADP + Orthophosphate + 1-(5'-Phosphoribosyl)-5-amino-4-(N-succinocarboxamide)-imidazole (R04591, EC 6.3.2.6). Catalysed by phosphoribosylaminoimidazole-succinocarboxamide synthase: purC (WCLE_006570).
9. 1-(5'-Phosphoribosyl)-5-amino-4-(N-succinocarboxamide)-imidazole <=> 1-(5'-Phosphoribosyl)-5-amino-4-imidazolecarboxamide. Reaction R04559. No gene is listed for this step.
10. 1-(5'-Phosphoribosyl)-5-amino-4-imidazolecarboxamide => 1-(5'-Phosphoribosyl)-5-formamido-4-imidazolecarboxamide. 10-Formyltetrahydrofolate + 1-(5'-Phosphoribosyl)-5-amino-4-imidazolecarboxamide <=> Tetrahydrofolate + 1-(5'-Phosphoribosyl)-5-formamido-4-imidazolecarboxamide (R04560, EC 2.1.2.3). Catalysed by phosphoribosylaminoimidazolecarboxamide formyltransferase / IMP cyclohydrolase: purH (WCLE_010080).
11. 1-(5'-Phosphoribosyl)-5-formamido-4-imidazolecarboxamide <=> IMP. IMP + H2O <=> 1-(5'-Phosphoribosyl)-5-formamido-4-imidazolecarboxamide (R01127, EC 3.5.4.10). Catalysed by phosphoribosylaminoimidazolecarboxamide formyltransferase / IMP cyclohydrolase: purH.

Adenine ribonucleotide biosynthesis, IMP => ADP,ATP (module M00049, partly present)
1. IMP => N6-(1,2-Dicarboxyethyl)-AMP. GTP + IMP + L-Aspartate <=> GDP + Orthophosphate + N6-(1,2-Dicarboxyethyl)-AMP (R01135, EC 6.3.4.4). Catalysed by adenylosuccinate synthase: purA (WCLE_012540).
2. N6-(1,2-Dicarboxyethyl)-AMP => AMP. Reaction R01083. No gene is listed for this step.
3. AMP <=> ADP. ATP + AMP <=> 2 ADP (R00127, EC 2.7.4.3). Catalysed by adenylate kinase: adk (WCLE_002210).
4. ADP <=> ATP. ATP + NDP <=> ADP + Nucleoside triphosphate (R00331, EC 2.7.4.6). Catalysed by nucleoside-diphosphate kinase: ndk.

Further reactions
* IMP => Inosine. IMP + H2O <=> Inosine + Orthophosphate (R01126, EC 3.1.3.5). Catalysed by 5'/3'-nucleotidase: surE (WCLE_005210).
* AMP => Adenosine. AMP + H2O <=> Adenosine + Orthophosphate (R00183, EC 3.1.3.5). Catalysed by 5'/3'-nucleotidase: surE.
* GMP => Guanosine. GMP + H2O <=> Guanosine + Orthophosphate (R01227, EC 3.1.3.5). Catalysed by 5'/3'-nucleotidase: surE.
* D-Ribose 5-phosphate => 5-Phospho-alpha-D-ribose 1-diphosphate. ATP + D-Ribose 5-phosphate <=> AMP + 5-Phospho-alpha-D-ribose 1-diphosphate (R01049, EC 2.7.6.1). Catalysed by ribose-phosphate pyrophosphokinase: prsA (WCLE_010500).
* dAMP <=> dADP. ATP + dAMP <=> ADP + dADP (R01547, EC 2.7.4.3). Catalysed by adenylate kinase: adk.
* dAMP <=> Deoxyadenosine. dAMP + H2O <=> Deoxyadenosine + Orthophosphate (R02088, EC 3.1.3.5). Catalysed by 5'/3'-nucleotidase: surE.
* Xanthosine 5'-phosphate => Xanthosine. Xanthosine 5'-phosphate + H2O <=> Xanthosine + Orthophosphate (R02719, EC 3.1.3.5). Catalysed by 5'/3'-nucleotidase: surE.
* dGMP <=> Deoxyguanosine. dGMP + H2O <=> Deoxyguanosine + Orthophosphate (R01968, EC 3.1.3.5). Catalysed by 5'/3'-nucleotidase: surE.
* dGMP <=> dGDP. ATP + dGMP <=> ADP + dGDP (R02090, EC 2.7.4.8). Catalysed by guanylate kinase: gmk.
* dZMP => dZDP. dZMP + ATP <=> dZDP + ADP (R12852, EC 2.7.4.8). Catalysed by guanylate kinase: gmk.
* dZDP => dZTP. dZDP + ATP <=> dZTP + ADP (R12853, EC 2.7.4.6). Catalysed by nucleoside-diphosphate kinase: ndk.
* dGTP => Deoxyguanosine. dGTP + H2O <=> Deoxyguanosine + Triphosphate (R01856, EC 3.1.5.1). Catalysed by dGTPase: dgt (WCLE_007200).
* IDP <=> ITP. ATP + IDP <=> ADP + ITP (R00722, EC 2.7.4.6). Catalysed by nucleoside-diphosphate kinase: ndk.
* dIDP <=> dITP. ATP + dIDP <=> ADP + dITP (R03530, EC 2.7.4.6). Catalysed by nucleoside-diphosphate kinase: ndk.
* 3'-AMP => Adenosine. 3'-AMP + H2O <=> Adenosine + Orthophosphate (R01562, EC 3.1.3.6). Catalysed by 5'/3'-nucleotidase: surE.
* Guanosine 3'-phosphate => Guanosine. Guanosine 3'-phosphate + H2O <=> Guanosine + Orthophosphate (R02148, EC 3.1.3.6). Catalysed by 5'/3'-nucleotidase: surE.

Modules complete in this genome
* Guanine ribonucleotide biosynthesis, IMP => GDP,GTP (M00050)
* Deoxyribonucleotide biosynthesis, ADP/GDP/CDP/UDP => dATP/dGTP/dCTP/dUTP (M00053)
* PRPP biosynthesis, ribose-5P => PRPP (M00005)
